Cardiolipin Biosynthesis CL(10:0/a-15:0/i-17:0/i-20:0) (SMP0179833)

Organism: Homo sapiens
Category: Metabolic

Summary:
Cardiolipin (CL) is an important component of the inner mitochondrial membrane where it constitutes about 20% of the total lipid composition. It is essential for the optimal function of numerous enzymes that are involved in mitochondrial energy metabolism (Wikipedia). Cardiolipin biosynthesis occurs mainly in the mitochondria, but there also exists an alternative synthesis route for CDP-diacylglycerol that takes place in the endoplasmic reticulum. This second route may supplement this pathway. All membrane-localized enzymes are coloured dark green in the image. First, dihydroxyacetone phosphate (or glycerone phosphate) from glycolysis is used by the cytosolic enzyme glycerol-3-phosphate dehydrogenase [NAD(+)] to synthesize sn-glycerol 3-phosphate. Second, the mitochondrial outer membrane enzyme glycerol-3-phosphate acyltransferase esterifies an acyl-group to the sn-1 position of sn-glycerol 3-phosphate to form 1-acyl-sn-glycerol 3-phosphate (lysophosphatidic acid or LPA). Third, the enzyme 1-acyl-sn-glycerol-3-phosphate acyltransferase converts LPA into phosphatidic acid (PA or 1,2-diacyl-sn-glycerol 3-phosphate) by esterifying an acyl-group to the sn-2 position of the glycerol backbone. PA is then transferred to the inner mitochondrial membrane to continue cardiolipin synthesis. Fourth, magnesium-dependent phosphatidate cytidylyltransferase catalyzes the conversion of PA into CDP-diacylglycerol. Fifth, CDP-diacylglycerol--glycerol-3-phosphate 3-phosphatidyltransferase synthesizes phosphatidylglycerophosphate (PGP). Sixth, phosphatidylglycerophosphatase and protein-tyrosine phosphatase dephosphorylates PGP to form phosphatidylglycerol (PG). Last, cardiolipin synthase catalyzes the synthesis of cardiolipin by transferring a phosphatidyl group from a second CDP-diacylglycerol to PG. It requires a divalent metal cation cofactor.

Proteins:
Glycerol-3-phosphate dehydrogenase [NAD(+)], cytoplasmic (GPD1, P21695); 1-Acyl-sn-glycerol-3-phosphate acyltransferase epsilon (AGPAT5, Q9NUQ2); Phosphatidate cytidylyltransferase 2 (CDS2, O95674); CDP-diacylglycerol--glycerol-3-phosphate 3-phosphatidyltransferase, mitochondrial (PGS1, Q32NB8); Phosphatidylglycerophosphatase and protein-tyrosine phosphatase 1 (PTPMT1, Q8WUK0); Cardiolipin synthase (CRLS1, Q9UJA2); Glycerol-3-phosphate acyltransferase

Genes in the diagram:
GPAM

Metabolites:
Anteisopentadecanoyl-CoA; CDP-DG(i-17:0/i-20:0); Coenzyme A; Cytidine monophosphate; Cytidine triphosphate; Decanoyl-CoA; Dihydroxyacetone phosphate; Glycerol 3-phosphate; Hydrogen Ion; LysoPA(10:0/0:0); NAD; NADH; PA(10:0/a-15:0); PG(16:0/16:0); Phosphate; Pyrophosphate; Water

Reactions among these elements:
1. Dihydroxyacetone phosphate + NADH => Glycerol 3-phosphate + NAD; catalyst: Glycerol-3-phosphate dehydrogenase [NAD(+)], cytoplasmic (GPD1)
2. Decanoyl-CoA + Glycerol 3-phosphate => Coenzyme A + LysoPA(10:0/0:0); catalyst: Glycerol-3-phosphate acyltransferase (GPAM), glycerol-3-phosphate acyltransferase
3. LysoPA(10:0/0:0) + Anteisopentadecanoyl-CoA => Coenzyme A + PA(10:0/a-15:0); catalyst: 1-Acyl-sn-glycerol-3-phosphate acyltransferase epsilon

References:
PMID 16678169, PMID 21173190, PMID 22409430, PMID 16460752, PMID 24549054, PMID 7772607, PMID 14702039, PMID 17974005